One subsystem of AGORA2 Yersinia enterocolitica subsp palearctica Y11, a genome-scale metabolic model of Yersinia enterocolitica subsp palearctica Y11, version 2.01: 5 reactions and 6 genes.

reaction | equation | compartment | EC | gene rule | PMID
Dimethylallyltranstransferase | Dimethylallyl diphosphate + Isopentenyl diphosphate => Geranyl diphosphate + Diphosphate | cytosol | 2.5.1.1 | unknown gene and (ispB or ispB) and unknown gene and (ispA or ispA) | -
Geranyltranstransferase | Geranyl diphosphate + Isopentenyl diphosphate => Farnesyl diphosphate + Diphosphate | cytosol | 2.5.1.10 | ((ispA or ispA) and unknown gene and (ispB or ispB) and unknown gene) or (ispA or ispA) | -
Farnesyltranstransferase | Farnesyl diphosphate + Isopentenyl diphosphate => 2-trans,6-trans,10-trans-geranylgeranyl diphosphate(3-) + Diphosphate | cytosol | 2.5.1.29 | ispB or ispB | -
Farnesyltranstransferase (Trans, Trans, Cis-Geranylgeranyl Diphosphate-Generating) | Farnesyl diphosphate + Isopentenyl diphosphate => Diphosphate + trans,trans,cis-Geranylgeranyl diphosphate | cytosol | 2.5.1.- | ispU | -
Squalene epoxidase (nad[c]) | H+ + NADH + O2 + squalene => (S)-2,3-epoxysqualene + H2O + NAD+ | cytosol | - | sodA or sodB or sodC | -

Genes: ispB, ispA, ispU, sodA, sodB, sodC

Subsystem: Cholesterol metabolism